One subsystem of 1776045.0 (lanl/friendlyNets), a genome-scale metabolic model of Clostridium sp. C105KSO13: 3 reactions.
The model file names no subsystems; reactions are grouped by the subsystem or pathway that their identifiers have in BiGG, VMH, KEGG or MetaCyc, so a group may be only a fragment of its pathway.

- DIHYDROLIPOYL-GCVH + NAD => PROTEIN-LIPOYLLYSINE + NADH + H+ in the cytosol. RXN-8629 (EC 1.8.1.4), no gene assigned.
- Glycine + H+ + PROTEIN-LIPOYLLYSINE => CO2 + AMINOMETHYLDIHYDROLIPOYL-GCVH in the cytosol. glycine:H-protein-lipoyllysine oxidoreductase (decarboxylating, acceptor-amino-methylating) (EC 1.4.4.2), no gene assigned.
- AMINOMETHYLDIHYDROLIPOYL-GCVH + Tetrahydrofolate => NH3 + 5-10-Methylenetetrahydrofolate + DIHYDROLIPOYL-GCVH in the cytosol. [protein]-8-S-aminomethyldihydrolipoyllysine:tetrahydrofolate aminomethyltransferase (ammonia-forming) (EC 2.1.2.10), no gene assigned.

Subsystem: glycine biosynthesis II